bin23.mdl (vicru93/Community-scale-metabolic-modelling-in-AD): Histidine metabolism
Organism: an organism or community that the file does not name
9 reactions.
The model file names no subsystems; reactions are grouped by the subsystem or pathway that their identifiers have in BiGG, VMH, KEGG or MetaCyc, so a group may be only a fragment of its pathway.

reaction | equation | compartment | EC | gene rule | PMID
1-(5-phospho-D-ribosyl)-ATP:diphosphate phospho-alpha-D-ribosyl-transferase | PRPP + ATP => Phosphoribosyl-ATP + PPi + H+ | cytosol | 2.4.2.17 | - | -
Phosphoribosyl-ATP pyrophosphohydrolase | H2O + Phosphoribosyl-ATP => PPi + 2 H+ + Phosphoribosyl-AMP | cytosol | 3.6.1.31 | - | -
1-(5-phospho-D-ribosyl)-AMP 1,6-hydrolase | Phosphoribosyl-AMP + H2O => phosphoribosylformiminoaicar-phosphate | cytosol | 3.5.4.19 | - | -
N-(5'-Phospho-D-ribosylformimino)-5-amino-1- (5''-phospho-D-ribosyl)-4-imidazolecarboxamide ketol-isomerase | H+ + phosphoribosylformiminoaicar-phosphate => phosphoribulosylformimino-AICAR-phosphate | cytosol | 5.3.1.16 | - | -
Imidazole-glycerol-3-phosphate synthase | L-Glutamine + phosphoribulosylformimino-AICAR-phosphate => D-erythro-imidazol-glycerol-phosphate + AICAR + L-Glutamate + 2 H+ | cytosol | 4.3.2.10, 2.4.2.-, 4.1.3.- | - | -
5-Amino-2-oxopentanoate:2-oxoglutarate aminotransferase | imidazole acetol-phosphate + L-Glutamate => L-histidinol-phosphate + 2-Oxoglutarate | cytosol | 2.6.1.9 | - | -
L-Histidinol-phosphate phosphohydrolase | H2O + L-histidinol-phosphate => L-Histidinol + Phosphate | cytosol | 3.1.3.15 | - | -
L-Histidinol:NAD+ oxidoreductase | H2O + 2 NAD + L-Histidinol => 2 NADH + 3 H+ + L-Histidine | cytosol | 1.1.1.23 | - | -
D-erythro-1-(Imidazol-4-yl)glycerol 3-phosphate hydro-lyase | D-erythro-imidazol-glycerol-phosphate => H2O + imidazole acetol-phosphate | cytosol | 4.2.1.19 | - | -